Glycerophospholipid metabolism in an organism or community that the file does not name (part 1 of 2)
Subsystem of Halomonas_RASTV3 (EnuhBlaise/Halomonas-elongata-Genome-Scale-Model), a genome-scale metabolic model of an organism or community that the file does not name. It holds 175 reactions and 24 genes.
The model file names no subsystems; reactions are grouped by the subsystem or pathway that their identifiers have in BiGG, VMH, KEGG or MetaCyc, so a group may be only a fragment of its pathway.

- Dodecanoyl-ACP (n-C12:0ACP) + H+ + Phosphate → Acyl carrier protein + Dodecanoly-phosphate (n-C12:0) in the cytosol. Acyl-(acyl carrier protein):phosphate acyltransferase (C12:0), encoded by fig_6666666_879901_peg_1974 or (fig_6666666_879901_peg_1974 and fig_6666666_879901_peg_1977).
- Dodecanoly-phosphate (n-C12:0) + Glycerol 3-phosphate → 1-dodecanoyl-sn-glycerol 3-phosphate + H+ + Phosphate in the cytosol. Acyl-phosphate:glycerol-3-phosphate acyltransferase (C12:0), encoded by fig_6666666_879901_peg_1826.
- 1-dodecanoyl-sn-glycerol 3-phosphate + Dodecanoyl-ACP (n-C12:0ACP) → Acyl carrier protein + 1,2-didodecanoyl-sn-glycerol 3-phosphate in the cytosol. 1-tetradecanoyl-sn-glycerol 3-phosphate O-acyltransferase (n-C12:0) (EC 2.3.1.51), encoded by fig_6666666_879901_peg_604.
- CTP + H+ + 1,2-didodecanoyl-sn-glycerol 3-phosphate → CDP-1,2-didodecanoylglycerol + Diphosphate in the cytosol. CDP-diacylglycerol synthetase (n-C12:0) (EC 2.7.7.41), encoded by fig_6666666_879901_peg_1734.
- CDP-1,2-didodecanoylglycerol + Glycerol 3-phosphate → CMP + H+ + Phosphatidylglycerophosphate (didodecanoyl, n-C12:0) in the cytosol. Phosphatidylglycerol synthase (n-C12:0) (EC 2.7.8.5), encoded by fig_6666666_879901_peg_952.
- H2O + Phosphatidylglycerophosphate (didodecanoyl, n-C12:0) → Phosphatidylglycerol (didodecanoyl, n-C12:0) + Phosphate in the cytosol. Phosphatidylglycerol phosphate phosphatase (n-C14:0) (EC 3.1.3.27), encoded by fig_6666666_879901_peg_2758.
- CDP-1,2-didodecanoylglycerol + L-Serine → CMP + H+ + Phosphatidylserine (didodecanoyl, n-C12:0) in the cytosol. Phosphatidylserine syntase (n-C12:0) (EC 2.7.8.8), encoded by fig_6666666_879901_peg_2944.
- H+ + Phosphatidylserine (didodecanoyl, n-C12:0) → CO2 + Phosphatidylethanolamine (didodecanoyl, n-C12:0) in the cytosol. Phosphatidylserine decarboxylase (n-C12:0) (EC 4.1.1.65), encoded by fig_6666666_879901_peg_2932.
- H2O + 1,2-didodecanoyl-sn-glycerol 3-phosphate → 1,2-Diacyl-sn-glycerol (didodecanoyl, n-C12:0) + Phosphate in the cytosol. Phosphatidate phosphatase (n-C12:0), no gene assigned.
- 1,2-Diacyl-sn-glycerol (didodecanoyl, n-C12:0) + ATP → ADP + H+ + 1,2-didodecanoyl-sn-glycerol 3-phosphate in the cytosol. Diacylglycerol kinase (n-C12:0), encoded by fig_6666666_879901_peg_3297 or fig_6666666_879901_peg_461.
- Dodecanoly-phosphate (n-C12:0) + H2O → Dodecanoate (n-C12:0) + 2 H+ + Phosphate in the cytosol. Acylphosphatase (C12:0), encoded by fig_6666666_879901_peg_163.
- 2-Acyl-sn-glycero-3-phosphoethanolamine (n-C12:0) + ATP + Dodecanoate (n-C12:0) → AMP + Phosphatidylethanolamine (didodecanoyl, n-C12:0) + Diphosphate in the cytosol. 2-acyl-glycerophospho-ethanolamine acyltransferase (n-C12:0), encoded by fig_6666666_879901_peg_1505.
- 2-Acyl-sn-glycero-3-phosphoglycerol (n-C12:0) + ATP + Dodecanoate (n-C12:0) → AMP + Phosphatidylglycerol (didodecanoyl, n-C12:0) + Diphosphate in the cytosol. 2-acyl-glycerophospho-glycerol acyltransferase (n-C12:0), encoded by fig_6666666_879901_peg_1505.
- H+ + Myristoyl-ACP (n-C14:0ACP) + Phosphate → Acyl carrier protein + Tetradecanoyl-phosphate (n-C14:0) in the cytosol. Acyl-(acyl carrier protein):phosphate acyltransferase (C14:0), encoded by fig_6666666_879901_peg_1974 or (fig_6666666_879901_peg_1974 and fig_6666666_879901_peg_1977).
- Glycerol 3-phosphate + Tetradecanoyl-phosphate (n-C14:0) → 1-tetradecanoyl-sn-glycerol 3-phosphate + H+ + Phosphate in the cytosol. Acyl-phosphate:glycerol-3-phosphate acyltransferase (C14:0), encoded by fig_6666666_879901_peg_1826.
- 1-tetradecanoyl-sn-glycerol 3-phosphate + Myristoyl-ACP (n-C14:0ACP) → Acyl carrier protein + 1,2-ditetradecanoyl-sn-glycerol 3-phosphate in the cytosol. 1-tetradecanoyl-sn-glycerol 3-phosphate O-acyltransferase (n-C14:0) (EC 2.3.1.51), encoded by fig_6666666_879901_peg_604.
- CTP + H+ + 1,2-ditetradecanoyl-sn-glycerol 3-phosphate → CDP-1,2-ditetradecanoylglycerol + Diphosphate in the cytosol. CDP-diacylglycerol synthetase (n-C14:0) (EC 2.7.7.41), encoded by fig_6666666_879901_peg_1734.
- CDP-1,2-ditetradecanoylglycerol + Glycerol 3-phosphate → CMP + H+ + Phosphatidylglycerophosphate (ditetradecanoyl, n-C14:0) in the cytosol. Phosphatidylglycerol synthase (n-C14:0), encoded by fig_6666666_879901_peg_952.
- CDP-1,2-ditetradecanoylglycerol + L-Serine → CMP + H+ + Phosphatidylserine (ditetradecanoyl, n-C14:0) in the cytosol. Phosphatidylserine syntase (n-C14:0), no gene assigned.
- H+ + Phosphatidylserine (ditetradecanoyl, n-C14:0) → CO2 + Phosphatidylethanolamine (ditetradecanoyl, n-C14:0) in the cytosol. Phosphatidylserine decarboxylase (n-C14:0), no gene assigned.
- H2O + 1,2-ditetradecanoyl-sn-glycerol 3-phosphate → 1,2-Diacyl-sn-glycerol (ditetradecanoyl, n-C14:0) + Phosphate in the cytosol. Phosphatidate phosphatase (n-C14:0), no gene assigned.
- 1,2-Diacyl-sn-glycerol (ditetradecanoyl, n-C14:0) + ATP → ADP + H+ + 1,2-ditetradecanoyl-sn-glycerol 3-phosphate in the cytosol. Diacylglycerol kinase (n-C14:0), encoded by fig_6666666_879901_peg_3297 or fig_6666666_879901_peg_461.
- H2O + Tetradecanoyl-phosphate (n-C14:0) → 2 H+ + Phosphate + Tetradecanoate (n-C14:0) in the cytosol. Acylphosphatase (C14:0), encoded by fig_6666666_879901_peg_163.
- 2-Acyl-sn-glycero-3-phosphoethanolamine (n-C14:0) + ATP + Tetradecanoate (n-C14:0) → AMP + Phosphatidylethanolamine (ditetradecanoyl, n-C14:0) + Diphosphate in the cytosol. 2-acyl-glycerophospho-ethanolamine acyltransferase (n-C14:0), encoded by fig_6666666_879901_peg_1505.
- 2-Acyl-sn-glycero-3-phosphoglycerol (n-C14:0) + ATP + Tetradecanoate (n-C14:0) → AMP + Phosphatidylglycerol (ditetradecanoyl, n-C14:0) + Diphosphate in the cytosol. 2-acyl-glycerophospho-glycerol acyltransferase (n-C14:0), encoded by fig_6666666_879901_peg_1505.
- H+ + Phosphate + Cis-tetradec-7-enoyl-[acyl-carrier protein] (n-C14:1) → Acyl carrier protein + Tetradecanoyl-phosphate (n-C14:1) in the cytosol. Acyl-(acyl carrier protein):phosphate acyltransferase (C14:1), encoded by fig_6666666_879901_peg_1974 or (fig_6666666_879901_peg_1974 and fig_6666666_879901_peg_1977).
- Glycerol 3-phosphate + Tetradecanoyl-phosphate (n-C14:1) → 1-tetradec-7-enoyl-sn-glycerol 3-phosphate + H+ + Phosphate in the cytosol. Acyl-phosphate:glycerol-3-phosphate acyltransferase (C14:1), encoded by fig_6666666_879901_peg_1826.
- 1-tetradec-7-enoyl-sn-glycerol 3-phosphate + Cis-tetradec-7-enoyl-[acyl-carrier protein] (n-C14:1) → Acyl carrier protein + 1,2-ditetradec-7-enoyl-sn-glycerol 3-phosphate in the cytosol. 1-tetradec-7-enoyl-sn-glycerol 3-phosphate O-acyltransferase (n-C14:1) (EC 2.3.1.51), encoded by fig_6666666_879901_peg_604.
- CTP + H+ + 1,2-ditetradec-7-enoyl-sn-glycerol 3-phosphate → CDP-1,2-ditetradec-7-enoylglycerol + Diphosphate in the cytosol. CDP-diacylglycerol synthetase (n-C14:1) (EC 2.7.7.41), encoded by fig_6666666_879901_peg_1734.
- CDP-1,2-ditetradec-7-enoylglycerol + Glycerol 3-phosphate → CMP + H+ + Phosphatidylglycerophosphate (ditetradec-7-enoyl, n-C14:1) in the cytosol. Phosphatidylglycerol synthase (n-C14:1), encoded by fig_6666666_879901_peg_952.
- CDP-1,2-ditetradec-7-enoylglycerol + L-Serine → CMP + H+ + Phosphatidylserine (ditetradec-7-enoyl, n-C14:1) in the cytosol. Phosphatidylserine syntase (n-C14:1), no gene assigned.
- H+ + Phosphatidylserine (ditetradec-7-enoyl, n-C14:1) → CO2 + Phosphatidylethanolamine (ditetradec-7-enoyl, n-C14:1) in the cytosol. Phosphatidylserine decarboxylase (n-C14:1), no gene assigned.
- H2O + 1,2-ditetradec-7-enoyl-sn-glycerol 3-phosphate → 1,2-Diacyl-sn-glycerol (ditetradec-7-enoyl, n-C14:1) + Phosphate in the cytosol. Phosphatidate phosphatase (n-C14:1), no gene assigned.
- 1,2-Diacyl-sn-glycerol (ditetradec-7-enoyl, n-C14:1) + ATP → ADP + H+ + 1,2-ditetradec-7-enoyl-sn-glycerol 3-phosphate in the cytosol. Diacylglycerol kinase (n-C14:1), encoded by fig_6666666_879901_peg_3297 or fig_6666666_879901_peg_461.
- H2O + Tetradecanoyl-phosphate (n-C14:1) → 2 H+ + Phosphate + Tetradecenoate (n-C14:1) in the cytosol. Acylphosphatase (C14:1), encoded by fig_6666666_879901_peg_163.
- 2-Acyl-sn-glycero-3-phosphoethanolamine (n-C14:1) + ATP + Tetradecenoate (n-C14:1) → AMP + Phosphatidylethanolamine (ditetradec-7-enoyl, n-C14:1) + Diphosphate in the cytosol. 2-acyl-glycerophospho-ethanolamine acyltransferase (n-C14:1), encoded by fig_6666666_879901_peg_1505.
- 2-Acyl-sn-glycero-3-phosphoglycerol (n-C14:1) + ATP + Tetradecenoate (n-C14:1) → AMP + Phosphatidylglycerol (ditetradec-7-enoyl, n-C14:1) + Diphosphate in the cytosol. 2-acyl-glycerophospho-glycerol acyltransferase (n-C14:1), encoded by fig_6666666_879901_peg_1505.
- H+ + Palmitoyl-ACP (n-C16:0ACP) + Phosphate → Acyl carrier protein + Hexadecanoyl-phosphate (n-C16:0) in the cytosol. Acyl-(acyl carrier protein):phosphate acyltransferase (C16:0), encoded by fig_6666666_879901_peg_1974 or (fig_6666666_879901_peg_1974 and fig_6666666_879901_peg_1977).
- Glycerol 3-phosphate + Hexadecanoyl-phosphate (n-C16:0) → 1-hexadecanoyl-sn-glycerol 3-phosphate + H+ + Phosphate in the cytosol. Acyl-phosphate:glycerol-3-phosphate acyltransferase (C16:0), encoded by fig_6666666_879901_peg_1826.
- 1-hexadecanoyl-sn-glycerol 3-phosphate + Palmitoyl-ACP (n-C16:0ACP) → Acyl carrier protein + 1,2-dihexadecanoyl-sn-glycerol 3-phosphate in the cytosol. 1-hexadecanoyl-sn-glycerol 3-phosphate O-acyltransferase (n-C16:0) (EC 2.3.1.51), encoded by fig_6666666_879901_peg_604.
- CTP + H+ + 1,2-dihexadecanoyl-sn-glycerol 3-phosphate → CDP-1,2-dihexadecanoylglycerol + Diphosphate in the cytosol. CDP-diacylglycerol synthetase (n-C16:0) (EC 2.7.7.41), encoded by fig_6666666_879901_peg_1734.
- CDP-1,2-dihexadecanoylglycerol + Myo-Inositol → CMP + H+ + Phosphatidyl 1D myo inositol in the cytosol. CDPPT160, no gene assigned.
- CDP-1,2-dihexadecanoylglycerol + Glycerol 3-phosphate → CMP + H+ + Phosphatidylglycerophosphate (dihexadecanoyl, n-C16:0) in the cytosol. Phosphatidylglycerol synthase (n-C16:0) (EC 2.7.8.5), encoded by fig_6666666_879901_peg_3979 or fig_6666666_879901_peg_952.
- H2O + Phosphatidylglycerophosphate (dihexadecanoyl, n-C16:0) → Phosphatidylglycerol (dihexadecanoyl, n-C16:0) + Phosphate in the cytosol. Phosphatidylglycerol phosphate phosphatase (n-C16:0) (EC 3.1.3.27), encoded by fig_6666666_879901_peg_2758.
- CDP-1,2-dihexadecanoylglycerol + L-Serine → CMP + H+ + Phosphatidylserine (dihexadecanoyl, n-C16:0) in the cytosol. Phosphatidylserine syntase (n-C16:0) (EC 2.7.8.8), encoded by fig_6666666_879901_peg_2944.
- H+ + Phosphatidylserine (dihexadecanoyl, n-C16:0) → CO2 + Phosphatidylethanolamine (dihexadecanoyl, n-C16:0) in the cytosol. Phosphatidylserine decarboxylase (n-C16:0) (EC 4.1.1.65), encoded by fig_6666666_879901_peg_2932.
- H2O + Hexadecanoyl-phosphate (n-C16:0) → 2 H+ + Hexadecanoate (n-C16:0) + Phosphate in the cytosol. Acylphosphatase (C16:0), encoded by fig_6666666_879901_peg_163.
- 2-Acyl-sn-glycero-3-phosphoethanolamine (n-C16:0) + ATP + Hexadecanoate (n-C16:0) → AMP + Phosphatidylethanolamine (dihexadecanoyl, n-C16:0) + Diphosphate in the cytosol. 2-acyl-glycerophospho-ethanolamine acyltransferase (n-C16:0) (EC 2.3.1.40), encoded by fig_6666666_879901_peg_1505.
- 2-Acyl-sn-glycero-3-phosphoglycerol (n-C16:0) + ATP + Hexadecanoate (n-C16:0) → AMP + Phosphatidylglycerol (dihexadecanoyl, n-C16:0) + Diphosphate in the cytosol. 2-acyl-glycerophospho-glycerol acyltransferase (n-C16:0), encoded by fig_6666666_879901_peg_1505.
- H+ + Cis-hexadec-9-enoyl-[acyl-carrier protein] (n-C16:1) + Phosphate → Acyl carrier protein + Hexadecanoyl-phosphate (n-C16:1) in the cytosol. Acyl-(acyl carrier protein):phosphate acyltransferase (C16:1), encoded by fig_6666666_879901_peg_1974 or (fig_6666666_879901_peg_1974 and fig_6666666_879901_peg_1977).
- Glycerol 3-phosphate + Hexadecanoyl-phosphate (n-C16:1) → 1-hexadec-9-enoyl-sn-glycerol 3-phosphate + H+ + Phosphate in the cytosol. Acyl-phosphate:glycerol-3-phosphate acyltransferase (C16:1), encoded by fig_6666666_879901_peg_1826.
- 1-hexadec-9-enoyl-sn-glycerol 3-phosphate + Cis-hexadec-9-enoyl-[acyl-carrier protein] (n-C16:1) → Acyl carrier protein + 1,2-dihexadec-9-enoyl-sn-glycerol 3-phosphate in the cytosol. 1-hexadec-7-enoyl-sn-glycerol 3-phosphate O-acyltransferase (n-C16:1) (EC 2.3.1.51), encoded by fig_6666666_879901_peg_604.
- CTP + H+ + 1,2-dihexadec-9-enoyl-sn-glycerol 3-phosphate → CDP-1,2-dihexadec-9-enoylglycerol + Diphosphate in the cytosol. CDP-diacylglycerol synthetase (n-C16:1) (EC 2.7.7.41), encoded by fig_6666666_879901_peg_1734.
- CDP-1,2-dihexadec-9-enoylglycerol + Glycerol 3-phosphate → CMP + H+ + Phosphatidylglycerophosphate (dihexadec-9-enoyl, n-C16:1) in the cytosol. Phosphatidylglycerol synthase (n-C16:1) (EC 2.7.8.5), encoded by fig_6666666_879901_peg_3979 or fig_6666666_879901_peg_952.
- H2O + Phosphatidylglycerophosphate (dihexadec-9-enoyl, n-C16:1) → Phosphatidylglycerol (dihexadec-9-enoyl, n-C16:1) + Phosphate in the cytosol. Phosphatidylglycerol phosphate phosphatase (n-C16:1) (EC 3.1.3.27), encoded by fig_6666666_879901_peg_2758.
- CDP-1,2-dihexadec-9-enoylglycerol + L-Serine → CMP + H+ + Phosphatidylserine (dihexadec-9-enoyl, n-C16:1) in the cytosol. Phosphatidylserine syntase (n-C16:1) (EC 2.7.8.8), encoded by fig_6666666_879901_peg_2944.
- H+ + Phosphatidylserine (dihexadec-9-enoyl, n-C16:1) → CO2 + Phosphatidylethanolamine (dihexadec-9enoyl, n-C16:1) in the cytosol. Phosphatidylserine decarboxylase (n-C16:1) (EC 4.1.1.65), encoded by fig_6666666_879901_peg_2932.
- H2O + 1,2-dihexadec-9-enoyl-sn-glycerol 3-phosphate → 1,2-Diacyl-sn-glycerol (dihexadec-9-enoyl, n-C16:1) + Phosphate in the cytosol. Phosphatidate phosphatase (n-C16:1), no gene assigned.
- 1,2-Diacyl-sn-glycerol (dihexadec-9-enoyl, n-C16:1) + ATP → ADP + H+ + 1,2-dihexadec-9-enoyl-sn-glycerol 3-phosphate in the cytosol. Diacylglycerol kinase (n-C16:1), encoded by fig_6666666_879901_peg_3297 or fig_6666666_879901_peg_461.
- H2O + Hexadecanoyl-phosphate (n-C16:1) → 2 H+ + Hexadecenoate (n-C16:1) + Phosphate in the cytosol. Acylphosphatase (C16:1), encoded by fig_6666666_879901_peg_163.
- 2-Acyl-sn-glycero-3-phosphoethanolamine (n-C16:1) + ATP + Hexadecenoate (n-C16:1) → AMP + Phosphatidylethanolamine (dihexadec-9enoyl, n-C16:1) + Diphosphate in the cytosol. 2-acyl-glycerophospho-ethanolamine acyltransferase (n-C16:1), encoded by fig_6666666_879901_peg_1505.
- 2-Acyl-sn-glycero-3-phosphoglycerol (n-C16:1) + ATP + Hexadecenoate (n-C16:1) → AMP + Phosphatidylglycerol (dihexadec-9-enoyl, n-C16:1) + Diphosphate in the cytosol. 2-acyl-glycerophospho-glycerol acyltransferase (n-C16:1), encoded by fig_6666666_879901_peg_1505.
- H+ + Octadecanoyl-ACP (n-C18:0ACP) + Phosphate → Acyl carrier protein + Octadecanoyl-phosphate (n-C18:0) in the cytosol. Acyl-(acyl carrier protein):phosphate acyltransferase (C18:0), encoded by fig_6666666_879901_peg_1974 or (fig_6666666_879901_peg_1974 and fig_6666666_879901_peg_1977).
- Glycerol 3-phosphate + Octadecanoyl-phosphate (n-C18:0) → 1-octadecanoyl-sn-glycerol 3-phosphate + H+ + Phosphate in the cytosol. Acyl-phosphate:glycerol-3-phosphate acyltransferase (C18:0), encoded by fig_6666666_879901_peg_1826.
- 1-octadecanoyl-sn-glycerol 3-phosphate + Octadecanoyl-ACP (n-C18:0ACP) → Acyl carrier protein + 1,2-dioctadecanoyl-sn-glycerol 3-phosphate in the cytosol. 1-octadecanoyl-sn-glycerol 3-phosphate O-acyltransferase (n-C18:0) (EC 2.3.1.51), encoded by fig_6666666_879901_peg_604.
- CTP + H+ + 1,2-dioctadecanoyl-sn-glycerol 3-phosphate → CDP-1,2-dioctadecanoylglycerol + Diphosphate in the cytosol. CDP-diacylglycerol synthetase (n-C18:0) (EC 2.7.7.41), encoded by fig_6666666_879901_peg_1734.
- CDP-1,2-dioctadecanoylglycerol + Glycerol 3-phosphate → CMP + H+ + Phosphatidylglycerophosphate (dioctadecanoyl, n-C18:0) in the cytosol. Phosphatidylglycerol synthase (n-C18:0) (EC 2.7.8.5), encoded by fig_6666666_879901_peg_3979 or fig_6666666_879901_peg_952.
- H2O + Phosphatidylglycerophosphate (dioctadecanoyl, n-C18:0) → Phosphatidylglycerol (dioctadecanoyl, n-C18:0) + Phosphate in the cytosol. Phosphatidylglycerol phosphate phosphatase (n-C18:0) (EC 3.1.3.27), encoded by fig_6666666_879901_peg_2758.
- CDP-1,2-dioctadecanoylglycerol + L-Serine → CMP + H+ + Phosphatidylserine (dioctadecanoyl, n-C18:0) in the cytosol. Phosphatidylserine syntase (n-C18:0) (EC 2.7.8.8), encoded by fig_6666666_879901_peg_2944.
- H+ + Phosphatidylserine (dioctadecanoyl, n-C18:0) → CO2 + Phosphatidylethanolamine (dioctadecanoyl, n-C18:0) in the cytosol. Phosphatidylserine decarboxylase (n-C18:0) (EC 4.1.1.65), encoded by fig_6666666_879901_peg_2932.
- H2O + 1,2-dioctadecanoyl-sn-glycerol 3-phosphate → 1,2-Diacyl-sn-glycerol (dioctadecanoyl, n-C18:0) + Phosphate in the cytosol. Phosphatidate phosphatase (n-C18:0), no gene assigned.
- 1,2-Diacyl-sn-glycerol (dioctadecanoyl, n-C18:0) + ATP → ADP + H+ + 1,2-dioctadecanoyl-sn-glycerol 3-phosphate in the cytosol. Diacylglycerol kinase (n-C18:0), encoded by fig_6666666_879901_peg_3297 or fig_6666666_879901_peg_461.
- H2O + Octadecanoyl-phosphate (n-C18:0) → 2 H+ + Octadecanoate (n-C18:0) + Phosphate in the cytosol. Acylphosphatase (C18:0), encoded by fig_6666666_879901_peg_163.
- 2-Acyl-sn-glycero-3-phosphoethanolamine (n-C18:0) + ATP + Octadecanoate (n-C18:0) → AMP + Phosphatidylethanolamine (dioctadecanoyl, n-C18:0) + Diphosphate in the cytosol. 2-acyl-glycerophospho-ethanolamine acyltransferase (n-C18:0) (EC 2.3.1.40), encoded by fig_6666666_879901_peg_1505.
- 2-Acyl-sn-glycero-3-phosphoglycerol (n-C18:0) + ATP + Octadecanoate (n-C18:0) → AMP + Phosphatidylglycerol (dioctadecanoyl, n-C18:0) + Diphosphate in the cytosol. 2-acyl-glycerophospho-glycerol acyltransferase (n-C18:0), encoded by fig_6666666_879901_peg_1505.
- H+ + Cis-octadec-11-enoyl-[acyl-carrier protein] (n-C18:1) + Phosphate → Acyl carrier protein + Octadecanoyl-phosphate (n-C18:1) in the cytosol. Acyl-(acyl carrier protein):phosphate acyltransferase (C18:1), encoded by fig_6666666_879901_peg_1974 or (fig_6666666_879901_peg_1974 and fig_6666666_879901_peg_1977).
- Glycerol 3-phosphate + Octadecanoyl-phosphate (n-C18:1) → 1-octadec-11-enoyl-sn-glycerol 3-phosphate + H+ + Phosphate in the cytosol. Acyl-phosphate:glycerol-3-phosphate acyltransferase (C18:1), encoded by fig_6666666_879901_peg_1826.
- 1-octadec-11-enoyl-sn-glycerol 3-phosphate + Cis-octadec-11-enoyl-[acyl-carrier protein] (n-C18:1) → Acyl carrier protein + 1,2-dioctadec-11-enoyl-sn-glycerol 3-phosphate in the cytosol. 1-octadec-7-enoyl-sn-glycerol 3-phosphate O-acyltransferase (n-C18:1) (EC 2.3.1.51), encoded by fig_6666666_879901_peg_604.
- CTP + H+ + 1,2-dioctadec-11-enoyl-sn-glycerol 3-phosphate → CDP-1,2-dioctadec-11-enoylglycerol + Diphosphate in the cytosol. CDP-diacylglycerol synthetase (n-C18:1) (EC 2.7.7.41), encoded by fig_6666666_879901_peg_1734.
- CDP-1,2-dioctadec-11-enoylglycerol + Glycerol 3-phosphate → CMP + H+ + Phosphatidylglycerophosphate (dioctadec-11-enoyl, n-C18:1) in the cytosol. Phosphatidylglycerol synthase (n-C18:1) (EC 2.7.8.5), encoded by fig_6666666_879901_peg_3979 or fig_6666666_879901_peg_952.
- H2O + Phosphatidylglycerophosphate (dioctadec-11-enoyl, n-C18:1) → Phosphatidylglycerol (dioctadec-11-enoyl, n-C18:1) + Phosphate in the cytosol. Phosphatidylglycerol phosphate phosphatase (n-C18:1) (EC 3.1.3.27), encoded by fig_6666666_879901_peg_2758.
- CDP-1,2-dioctadec-11-enoylglycerol + L-Serine → CMP + H+ + Phosphatidylserine (dioctadec-11-enoyl, n-C18:1) in the cytosol. Phosphatidylserine syntase (n-C18:1) (EC 2.7.8.8), encoded by fig_6666666_879901_peg_2944.
- H+ + Phosphatidylserine (dioctadec-11-enoyl, n-C18:1) → CO2 + Phosphatidylethanolamine (dioctadec-11-enoyl, n-C18:1) in the cytosol. Phosphatidylserine decarboxylase (n-C18:1) (EC 4.1.1.65), encoded by fig_6666666_879901_peg_2932.
- H2O + 1,2-dioctadec-11-enoyl-sn-glycerol 3-phosphate → 1,2-Diacyl-sn-glycerol (dioctadec-11-enoyl, n-C18:1) + Phosphate in the cytosol. Phosphatidate phosphatase (n-C18:1), no gene assigned.
- 1,2-Diacyl-sn-glycerol (dioctadec-11-enoyl, n-C18:1) + ATP → ADP + H+ + 1,2-dioctadec-11-enoyl-sn-glycerol 3-phosphate in the cytosol. Diacylglycerol kinase (n-C18:1), encoded by fig_6666666_879901_peg_3297 or fig_6666666_879901_peg_461.
- H2O + Octadecanoyl-phosphate (n-C18:1) → 2 H+ + Octadecenoate (n-C18:1) + Phosphate in the cytosol. Acylphosphatase (C18:1), encoded by fig_6666666_879901_peg_163.
- 2-Acyl-sn-glycero-3-phosphoethanolamine (n-C18:1) + ATP + Octadecenoate (n-C18:1) → AMP + Phosphatidylethanolamine (dioctadec-11-enoyl, n-C18:1) + Diphosphate in the cytosol. 2-acyl-glycerophospho-ethanolamine acyltransferase (n-C18:1), encoded by fig_6666666_879901_peg_1505.
- 2-Acyl-sn-glycero-3-phosphoglycerol (n-C18:1) + ATP + Octadecenoate (n-C18:1) → AMP + Phosphatidylglycerol (dioctadec-11-enoyl, n-C18:1) + Diphosphate in the cytosol. 2-acyl-glycerophospho-glycerol acyltransferase (n-C18:1), encoded by fig_6666666_879901_peg_1505.
- 1,2-Diacyl-sn-glycerol (dihexadecanoyl, n-C16:0) + ATP → ADP + H+ + 1,2-dihexadecanoyl-sn-glycerol 3-phosphate in the cytosol. Diacylglycerol kinase (n-C16:0) (EC 2.7.1.107), encoded by fig_6666666_879901_peg_3297 or fig_6666666_879901_peg_461.
- Sn-Glycero-3-phosphocholine + H2O → Choline + Glycerol 3-phosphate + H+ in the cytosol. Glycerophosphodiester phosphodiesterase (Glycerophosphocholine) (EC 3.1.4.46), encoded by fig_6666666_879901_peg_3755 or fig_6666666_879901_peg_390 or fig_6666666_879901_peg_800.
- Dodecanoyl-ACP (n-C12:0ACP) + Glycerol 3-phosphate → 1-dodecanoyl-sn-glycerol 3-phosphate + Acyl carrier protein in the cytosol. Glycerol-3-phosphate acyltransferase (C12:0) (EC 2.3.1.15), encoded by fig_6666666_879901_peg_1977 or fig_6666666_879901_peg_2778.